One subsystem of AGORA2 Staphylococcus aureus subsp aureus CIG1500, a genome-scale metabolic model of Staphylococcus aureus subsp aureus CIG1500, version 2.01: 4 reactions and 4 genes.

- Adenine + 5-Phospho-alpha-D-ribose 1-diphosphate -> AMP + Diphosphate in the cytosol. Adenine Phosphoribosyltransferase (EC 2.4.2.7, 2.4.2.8), encoded by DH58_RS16825. Rhea 16612; KEGG R00190; MetaNetX MNXR95482.
- Guanine + 5-Phospho-alpha-D-ribose 1-diphosphate -> GMP + Diphosphate in the cytosol. Guanine Phosphoribosyltransferase (EC 2.4.2.22, 2.4.2.7, 2.4.2.8), encoded by DH58_RS10155. Rhea 25427; KEGG R01229; MetaNetX MNXR100409.
- Hypoxanthine + 5-Phospho-alpha-D-ribose 1-diphosphate -> IMP + Diphosphate in the cytosol. Hypoxanthine Phosphoribosyltransferase (Hypoxanthine) (EC 2.4.2.8), encoded by DH58_RS10155. Rhea 17976; KEGG R01132; MetaNetX MNXR100752.
- 5-Phospho-alpha-D-ribose 1-diphosphate + uracil -> Diphosphate + UMP in the cytosol. uracil phosphoribosyltransferase (EC 2.4.2.9), encoded by (DH58_RS14110 or DH58_RS18925) and DH58_RS14110. KEGG R00966; MetaNetX MNXR105142.

Genes: DH58_RS16825, DH58_RS10155, DH58_RS14110, DH58_RS18925

Subsystem: Nucleotide salvage pathway